One subsystem of GCA_900447045.1 (dienerlab/2026_strain_course), a genome-scale metabolic model of an organism or community that the file does not name: 41 reactions and 2 genes.

- CoA + 3-Oxoadipyl-CoA => Acetyl-CoA + Succinyl-CoA in the cytosol. Succinyl-CoA:acetyl-CoA C-acyltransferase (EC 2.3.1.16, 2.3.1.9), encoded by UAWH01000005_1_239. KEGG R00829; MetaNetX MNXR94967.
- Acetyl-CoA + Propionyl-CoA <=> CoA + 2-Methylacetoacetyl-CoA in the cytosol. acetyl-CoA:propanoyl-CoA 2-C-acetyltransferase (EC 2.3.1.16, 2.3.1.9), encoded by UAWH01000005_1_239. KEGG R00927; MetaNetX MNXR95195.
- Acetyl-CoA + Butyryl-CoA <=> CoA + 3-Oxohexanoyl-CoA in the cytosol. butanoyl-CoA:acetyl-CoA C-butanoyltransferase (EC 2.3.1.16, 2.3.1.9), encoded by UAWH01000005_1_239. KEGG R01177; MetaNetX MNXR95196.
- NAD + (S)-Hydroxyhexanoyl-CoA <=> H+ + NADH + 3-Oxohexanoyl-CoA in the cytosol. (S)-Hydroxyhexanoyl-CoA:NAD+ oxidoreductase (EC 1.1.1.35), encoded by UAWH01000014_1_138. KEGG R04748; MetaNetX MNXR100543.
- Acetyl-CoA + Octanoyl-CoA <=> CoA + 3-Oxodecanoyl-CoA in the cytosol. Octanoyl-CoA:acetyl-CoA C-acyltransferase (EC 2.3.1.16, 2.3.1.9), encoded by UAWH01000005_1_239. KEGG R03778; MetaNetX MNXR95198.
- NAD + (S)-Hydroxydecanoyl-CoA <=> H+ + NADH + 3-Oxodecanoyl-CoA in the cytosol. (S)-Hydroxydecanoyl-CoA:NAD+ oxidoreductase (EC 1.1.1.35), encoded by UAWH01000014_1_138. KEGG R04743; MetaNetX MNXR100545.
- Acetyl-CoA + Myristoyl-CoA <=> CoA + 3-Oxopalmitoyl-CoA in the cytosol. myristoyl-CoA:acetylCoA C-myristoyltransferase (EC 2.3.1.16, 2.3.1.9), encoded by UAWH01000005_1_239. KEGG R03991; MetaNetX MNXR95203.
- NAD + (S)-3-Hydroxyhexadecanoyl-CoA <=> H+ + NADH + 3-Oxopalmitoyl-CoA in the cytosol. (S)-3-Hydroxyhexadecanoyl-CoA:NAD+ oxidoreductase (EC 1.1.1.35), encoded by UAWH01000014_1_138. KEGG R04737; MetaNetX MNXR100548.
- Acetyl-CoA + Decanoyl-CoA <=> CoA + 3-Oxododecanoyl-CoA in the cytosol. Decanoyl-CoA:acetyl-CoA C-acyltransferase (EC 2.3.1.16, 2.3.1.9), encoded by UAWH01000005_1_239. KEGG R04742; MetaNetX MNXR95200.
- NAD + (S)-3-Hydroxydodecanoyl-CoA <=> H+ + NADH + 3-Oxododecanoyl-CoA in the cytosol. (S)-3-Hydroxydodecanoyl-CoA:NAD+ oxidoreductase (EC 1.1.1.35), encoded by UAWH01000014_1_138. KEGG R04741; MetaNetX MNXR100546.
- Acetyl-CoA + Hexanoyl-CoA <=> CoA + 3-Oxooctanoyl-CoA in the cytosol. Hexanoyl-CoA:acetyl-CoA C-acyltransferase (EC 2.3.1.16, 2.3.1.9), encoded by UAWH01000005_1_239. KEGG R04747; MetaNetX MNXR109092.
- NAD + (S)-Hydroxyoctanoyl-CoA <=> H+ + NADH + 3-Oxooctanoyl-CoA in the cytosol. (S)-Hydroxyoctanoyl-CoA:NAD+ oxidoreductase (EC 1.1.1.35), encoded by UAWH01000014_1_138. KEGG R04745; MetaNetX MNXR100544.
- CoA + Benzoyl acetyl-CoA <=> H+ + Acetyl-CoA + Benzoyl-CoA in the cytosol. rxn03796 (EC 2.3.1.16, 2.3.1.9), encoded by UAWH01000005_1_239. KEGG R05506; MetaNetX MNXR109642.
- Acetyl-CoA + Acyl-CoA <=> CoA + 3-Oxoacyl-CoA in the cytosol. Acyl-CoA:acetyl-CoA C-acyltransferase (EC 2.3.1.16, 2.3.1.9), encoded by UAWH01000005_1_239. KEGG R00391; MetaNetX MNXR100928.
- NAD + (S)-3-Hydroxyacyl-CoA <=> H+ + NADH + 3-Oxoacyl-CoA in the cytosol. (3S)-3-Hydroxyacyl-CoA:NAD+ oxidoreductase (EC 1.1.1.35), encoded by UAWH01000014_1_138. KEGG R01778; MetaNetX MNXR100551.
- Acetyl-CoA + Lauroyl-CoA <=> CoA + 3-Oxotetradecanoyl-CoA in the cytosol. Lauroyl-CoA:acetyl-CoA C-acyltransferase (EC 2.3.1.16, 2.3.1.9), encoded by UAWH01000005_1_239. KEGG R03858; MetaNetX MNXR95201.
- H+ + NADH + 3-Oxotetradecanoyl-CoA => NAD + (S)-3-Hydroxytetradecanoyl-CoA in the cytosol. (S)-3-Hydroxytetradecanoyl-CoA:NAD+ oxidoreductase (EC 1.1.1.35), encoded by UAWH01000014_1_138. KEGG R04739; MetaNetX MNXR100547.
- Acetyl-CoA + OPC6-CoA <=> CoA + 3-Oxo-OPC8-CoA in the cytosol. rxn07681 (EC 2.3.1.16, 2.3.1.9), encoded by UAWH01000005_1_239. KEGG R07891; MetaNetX MNXR111474.
- NAD + 3-Hydroxy-OPC8-CoA <=> H+ + NADH + 3-Oxo-OPC8-CoA in the cytosol. rxn07680 (EC 1.1.1.35), encoded by UAWH01000014_1_138. KEGG R07890; MetaNetX MNXR111473.
- Acetyl-CoA + OPC4-CoA <=> CoA + 3-Oxo-OPC6-CoA in the cytosol. rxn07685 (EC 2.3.1.16, 2.3.1.9), encoded by UAWH01000005_1_239. KEGG R07895; MetaNetX MNXR111478.
- NAD + 3-Hydroxy-OPC6-CoA <=> H+ + NADH + 3-Oxo-OPC6-CoA in the cytosol. rxn07684 (EC 1.1.1.35), encoded by UAWH01000014_1_138. KEGG R07894; MetaNetX MNXR111477.
- Acetyl-CoA + (+)-7-Isojasmonic acid CoA <=> CoA + 3-Oxo-OPC4-CoA in the cytosol. rxn07689 (EC 2.3.1.16, 2.3.1.9), encoded by UAWH01000005_1_239. KEGG R07899; MetaNetX MNXR111482.
- NAD + 3-Hydroxy-OPC4-CoA <=> H+ + NADH + 3-Oxo-OPC4-CoA in the cytosol. rxn07688 (EC 1.1.1.35), encoded by UAWH01000014_1_138. KEGG R07898; MetaNetX MNXR111481.
- Acetyl-CoA + (4Z,7Z,10Z,13Z,16Z,19Z)-Docosahexaenoyl-CoA <=> CoA + (6Z,9Z,12Z,15Z,18Z,21Z)-3-Oxotetracosahexa-6,9,12,15,18,21-enoyl-CoA in the cytosol. rxn07727 (EC 2.3.1.16, 2.3.1.9), encoded by UAWH01000005_1_239. KEGG R07937; MetaNetX MNXR111520.
- Acetyl-CoA + (4Z,7Z,10Z,13Z,16Z)-Docosapentaenoyl-CoA <=> CoA + (6Z,9Z,12Z,15Z,18Z)-3-Oxotetracosapenta-6,9,12,15,18-enoyl-CoA in the cytosol. rxn07743 (EC 2.3.1.16, 2.3.1.9), encoded by UAWH01000005_1_239. KEGG R07953; MetaNetX MNXR111536.
- CoA + 7-Methyl-3-oxo-6-octenoyl-CoA <=> Acetyl-CoA + 5-Methylhex-4-enoyl-CoA in the cytosol. 7-methyl-3-oxo-6-octenoyl-CoA:acetyl-CoA C-acyltransferase (EC 2.3.1.16, 2.3.1.9), encoded by UAWH01000005_1_239. KEGG R08091; MetaNetX MNXR111670.
- CoA + 5-Methyl-3-oxo-4-hexenoyl-CoA <=> H+ + Acetyl-CoA + Dimethylacryloyl-CoA in the cytosol. 3-methylcrotonyl-CoA:acetyl-CoA C-acyltransferase (EC 2.3.1.16, 2.3.1.9), encoded by UAWH01000005_1_239. KEGG R08095; MetaNetX MNXR111674.
- NAD + (S)-3-Hydroxybutyryl-CoA <=> H+ + NADH + Acetoacetyl-CoA in the cytosol. (S)-3-Hydroxybutanoyl-CoA:NAD+ oxidoreductase (EC 1.1.1.35), encoded by UAWH01000014_1_138. KEGG R01975; MetaNetX MNXR100541.
- NAD + 3alpha,7alpha,24-Trihydroxy-5beta-cholestanoyl-CoA <=> H+ + NADH + 3alpha,7alpha-Dihydroxy-5beta-24-oxocholestanoyl-CoA in the cytosol. 3alpha,7alpha,24-trihydroxy-5beta-cholestanoyl-CoA:NAD+ oxidoreductase (EC 1.1.1.35), encoded by UAWH01000014_1_138. KEGG R04810; MetaNetX MNXR109134.
- CoA + 3alpha,7alpha-Dihydroxy-5beta-24-oxocholestanoyl-CoA => Propionyl-CoA + Chenodeoxyglycocholoyl-CoA in the cytosol. acetyl-CoA C-acyltransferase, putative / 3-ketoacyl-CoA thiolase, putative (EC 2.3.1.16, 2.3.1.9), encoded by UAWH01000005_1_239.
- Propionyl-CoA + Choloyl-CoA <=> CoA + 3alpha,7alpha,12alpha-Trihydroxy-5beta-24-oxocholestanoyl-CoA in the cytosol. 3alpha,7alpha,12alpha-trihydroxy-5beta-cholanoyl-CoA:propanoyl-CoA C-acyltransferase (EC 2.3.1.176), encoded by UAWH01000005_1_239. KEGG R03719; MetaNetX MNXR108369.
- NAD + 3alpha,7alpha,12alpha,24-Tetrahydroxy-5beta-cholestanoyl-CoA <=> H+ + NADH + 3alpha,7alpha,12alpha-Trihydroxy-5beta-24-oxocholestanoyl-CoA in the cytosol. 3alpha,7alpha,12alpha,24-tetrahydroxy-5beta-cholestanoyl-CoA:NAD+ oxidoreductase (EC 1.1.1.35), encoded by UAWH01000014_1_138. KEGG R04812; MetaNetX MNXR109136.
- NAD + (24R,25R)-3alpha,7alpha,12alpha,24-Tetrahydroxy-5beta-cholestan-26- oyl-CoA <=> H+ + NADH + 3alpha,7alpha,12alpha-Trihydroxy-5beta-24-oxocholestanoyl-CoA in the cytosol. 3alpha,7alpha,12alpha,24-tetrahydroxy-5beta-cholestanoyl-CoA:NAD+ oxidoreductase (EC 1.1.1.35), encoded by UAWH01000014_1_138.
- Propionyl-CoA + 4,8,12-Trimethyltridecanoyl-CoA <=> CoA + 3-Oxopristanoyl-CoA in the cytosol. 4,8,12-Trimethyltridecanoyl-CoA:propanoyl-CoA C2-4,8,12-trimethyltridecanoyltransferase (EC 2.3.1.176), encoded by UAWH01000005_1_239. KEGG R05330; MetaNetX MNXR109488.
- Propionyl-CoA + Chenodeoxycholoyl-CoA <=> CoA + 3alpha,7alpha-Dihydroxy-5beta-24-oxocholestanoyl-CoA in the cytosol. Propanoyl-CoA:acetyl-CoA C-acyltransferase (EC 2.3.1.176), encoded by UAWH01000005_1_239. KEGG R04811; MetaNetX MNXR109135.
- NAD + (Hydroxymethylphenyl)succinyl-CoA <=> H+ + NADH + Benzoylsuccinyl-CoA in the cytosol. (3S)-3-Hydroxyacyl-CoA:NAD+ oxidoreductase (EC 1.1.1.35), encoded by UAWH01000014_1_138. KEGG R05575; MetaNetX MNXR109693.
- H+ + NADH + 3-Oxoadipyl-CoA => NAD + (3S)-3-Hydroxyadipyl-CoA in the cytosol. (S)-3-hydroxyacyl-CoA:NAD+ oxidoreductase (EC 1.1.1.35), encoded by UAWH01000014_1_138. KEGG R06941; MetaNetX MNXR100555.
- NAD + 3-Hydroxy-5-methylhex-4-enoyl-CoA <=> H+ + NADH + 5-Methyl-3-oxo-4-hexenoyl-CoA in the cytosol. 3-hydroxy-5-methylhex-4-enoyl-CoA:NAD+ oxidoreductase (EC 1.1.1.35), encoded by UAWH01000014_1_138. KEGG R08094; MetaNetX MNXR111673.
- NAD + (S)-3-Hydroxyoctadecanoyl-CoA => H+ + NADH + 3-Oxostearoyl-CoA in the cytosol. 3-hydroxyacyl-CoA dehydrogenase (3-oxooctadecanoyl-CoA) (EC 1.1.1.35), encoded by UAWH01000014_1_138.
- CoA + 3-Oxostearoyl-CoA => H+ + Acetyl-CoA + Palmitoyl-CoA in the cytosol. 3-ketoacyl-CoA thiolase (EC 2.3.1.16, 2.3.1.9), encoded by UAWH01000005_1_239.
- NAD + (2R)-3-hydroxy-2-methylpropanoate <=> H+ + NADH + (2S)-2-methyl-3-oxopropanoate in the cytosol. 3-Hydroxy-2-methylpropanoate:NAD+ oxidoreductase (EC 1.1.1.35), encoded by UAWH01000014_1_138.

Subsystem: cholesterol degradation to androstenedione II (cholesterol dehydrogenase)